AGORA 1.03 Lysinibacillus fusiformis ZB2: Propanoate metabolism
Organism: Lysinibacillus fusiformis ZB2
10 reactions and 19 genes.

reaction | equation | compartment | EC | gene rule | PMID
AACOAT: Acetoacetyl Coenzyme A:Acetate Coa-Transferase | acetoacetate + ATP + CoA => Acetoacetyl-CoA + AMP + Diphosphate | cytosol | 6.2.1.16 | (g.25748.CDS.1993 or g.25748.CDS.3039 or g.25748.CDS.3203 or g.25748.CDS.4130 or g.25748.CDS.3485 or g.25748.CDS.2873 or g.25748.CDS.2809 or g.25748.CDS.2072) and (g.25748.CDS.1993) | -
ACCOAL: Acetate Coenzyme A Ligase (ADP-Forming) | ATP + CoA + propionate => ADP + phosphate + Propanoyl-CoA | cytosol | 6.2.1.13 | g.25748.CDS.2145 | -
MCITS: 2-Methylcitrate Synthase | H2O + Oxaloacetate + Propanoyl-CoA => 2-methylcitrate(3-) + CoA + H+ | cytosol | 2.3.3.5 | g.25748.CDS.2205 | -
PYRCT: S 2 Methyl 3 oxopropanoyl CoA pyruvate carboxyltransferase | (S)-methylmalonyl-CoA(5-) + pyruvate <=> Oxaloacetate + Propanoyl-CoA | cytosol | - | g.25748.CDS.2999 | -
MALCOAPYRCT: Malonyl CoA pyruvate carboxytransferase | Malonyl-CoA + pyruvate <=> Acetyl-CoA + Oxaloacetate | cytosol | - | g.25748.CDS.2999 | -
MICITDr: 2-Methylisocitrate Dehydratase | (Z)-but-2-ene-1,2,3-tricarboxylate + H2O <=> (2S,3R)-3-hydroxybutane-1,2,3-tricarboxylate | cytosol | 4.2.1.99 | g.25748.CDS.2633 | -
MMM2r: Methylmalonyl-CoA mutase | Succinyl-CoA <=> (R)-methylmalonyl-CoA(5-) | cytosol | - | g.25748.CDS.2509 or g.25748.CDS.195 or g.25748.CDS.157 | -
MME: methylmalonyl-CoA epimerase | (R)-methylmalonyl-CoA(5-) <=> (S)-methylmalonyl-CoA(5-) | cytosol | 5.1.99.1 | g.25748.CDS.505 | -
MMCOAH: (S)-Methylmalonyl-CoA hydrolase | H2O + (S)-methylmalonyl-CoA(5-) => Methylmalonate + CoA + H+ | cytosol | - | g.25748.CDS.3518 or g.25748.CDS.2784 | -
MMSAD5: 3-Oxopropanoate:NADP+ oxidoreductase (decarboxylating, CoA-acetylating) | CoA + 3-oxopropanoate + NADP+ <=> H+ + Malonyl-CoA + NADPH | cytosol | - | g.25748.CDS.1013 | -

Genes: g.25748.CDS.1993, g.25748.CDS.3039, g.25748.CDS.3203, g.25748.CDS.4130, g.25748.CDS.3485, g.25748.CDS.2873, g.25748.CDS.2809, g.25748.CDS.2072, g.25748.CDS.2145, g.25748.CDS.2999, g.25748.CDS.2205, g.25748.CDS.2633, g.25748.CDS.3518, g.25748.CDS.2784, g.25748.CDS.505, g.25748.CDS.2509, g.25748.CDS.195, g.25748.CDS.157, g.25748.CDS.1013